Fructose and mannose metabolism - Enterobacter hormaechei CAV1176
KEGG pathway ehm00051
Organism: Enterobacter hormaechei CAV1176 (Prokaryotes > Bacteria > Enterobacteria > Enterobacter)
Projected from a reference pathway through KEGG orthologs, so not all of it need apply to this organism.
Class: Metabolism > Carbohydrate metabolism

GDP-Man biosynthesis, Fru-6P => GDP-Man (module M01000, complete in this genome)
1) D-Fructose 6-phosphate <=> D-Mannose 6-phosphate. D-Mannose 6-phosphate <=> D-Fructose 6-phosphate (R00772, EC 5.3.1.8). Catalysed by mannose-6-phosphate isomerase: AB284_15290.
2) D-Mannose 6-phosphate <=> D-Mannose 1-phosphate (R01818, EC 5.4.2.8). Catalysed by phosphomannomutase: AB284_10940, AB284_11010.
3) D-Mannose 1-phosphate => GDP-mannose. GTP + D-Mannose 1-phosphate <=> Diphosphate + GDP-mannose (R00885, EC 2.7.7.13). Catalysed by mannose-1-phosphate guanylyltransferase: cpsB (AB284_10935), cpsB (AB284_11005).

GDP-L-Fuc biosynthesis, GDP-Man => GDP-L-Fuc (module M01016, complete in this genome)
1) GDP-mannose => GDP-4-dehydro-6-deoxy-D-mannose. GDP-mannose <=> GDP-4-dehydro-6-deoxy-D-mannose + H2O (R00888, EC 4.2.1.47). Catalysed by GDPmannose 4,6-dehydratase: AB284_10915.
2) GDP-4-dehydro-6-deoxy-D-mannose => GDP-L-fucose. GDP-L-fucose + NADP+ <=> GDP-4-dehydro-6-deoxy-D-mannose + NADPH + H+ (R05692, EC 1.1.1.271). Catalysed by GDP-L-fucose synthase: AB284_10920.

Further reactions
- D-Fructose => D-Fructose 6-phosphate. ATP + D-Fructose <=> ADP + D-Fructose 6-phosphate (R00760, EC 2.7.1.4). Catalysed by fructokinase: AB284_13885, AB284_20260.
- D-Fructose 6-phosphate => D-Fructose 1,6-bisphosphate. ATP + D-Fructose 6-phosphate <=> ADP + D-Fructose 1,6-bisphosphate (R00756, EC 2.7.1.11). Catalysed by 6-phosphofructokinase 1: AB284_04740; 6-phosphofructokinase 2: AB284_15900.
- D-Fructose 1,6-bisphosphate => D-Fructose 6-phosphate. D-Fructose 1,6-bisphosphate + H2O <=> D-Fructose 6-phosphate + Orthophosphate (R00762, EC 3.1.3.11). Catalysed by fructose-1,6-bisphosphatase II: AB284_04780; fructose-1,6-bisphosphatase I: AB284_22680.
- D-Fructose 1,6-bisphosphate <=> D-Glyceraldehyde 3-phosphate. D-Fructose 1,6-bisphosphate <=> Glycerone phosphate + D-Glyceraldehyde 3-phosphate (R01068, EC 4.1.2.13). Catalysed by fructose-bisphosphate aldolase, class II: AB284_07185, AB284_23395; fructose-bisphosphate aldolase, class I: AB284_10710.
- D-Glyceraldehyde 3-phosphate <=> Glycerone phosphate (R01015, EC 5.3.1.1). Catalysed by triosephosphate isomerase (TIM): AB284_04760.
- D-Fructose 1-phosphate <=> Glycerone phosphate + D-Glyceraldehyde (R02568, EC 4.1.2.13). Catalysed by fructose-bisphosphate aldolase, class II: AB284_07185, AB284_23395; fructose-bisphosphate aldolase, class I: AB284_10710.
- D-Fructose 1-phosphate => D-Fructose 1,6-bisphosphate. ATP + D-Fructose 1-phosphate <=> ADP + D-Fructose 1,6-bisphosphate (R13203, EC 2.7.1.56). Catalysed by 1-phosphofructokinase: fruK (AB284_10445).
- D-Fructose => D-Fructose 1-phosphate. Protein N(pi)-phospho-L-histidine + D-Fructose <=> Protein histidine + D-Fructose 1-phosphate (R03232, EC 2.7.1.202). Catalysed by fructose PTS system EIIBC or EIIC component: AB284_10450, AB284_22580.
- D-Mannose => D-Mannose 6-phosphate. Protein N(pi)-phospho-L-histidine + D-Mannose <=> Protein histidine + D-Mannose 6-phosphate (R02630, EC 2.7.1.191). Catalysed by mannose PTS system EIIA component: AB284_21550; mannose PTS system EIIAB component: AB284_12360; mannose PTS system EIIC component: AB284_12355, AB284_21560; mannose PTS system EIID component: AB284_12350.
- 2-(alpha-D-Mannosyl)-3-phosphoglycerate => 2-O-(alpha-D-Mannosyl)-D-glycerate. 2-(alpha-D-Mannosyl)-3-phosphoglycerate + H2O <=> 2-O-(alpha-D-Mannosyl)-D-glycerate + Orthophosphate (R05790, EC 3.1.3.70). Catalysed by mannosyl-3-phosphoglycerate phosphatase: AB284_11350.
- L-Rhamnose <=> L-Rhamnulose (R02437, EC 5.3.1.14). Catalysed by L-rhamnose isomerase: AB284_04680.
- L-Rhamnulose => L-Rhamnulose 1-phosphate. ATP + L-Rhamnulose <=> ADP + L-Rhamnulose 1-phosphate (R03014, EC 2.7.1.5). Catalysed by rhamnulokinase: AB284_04685.
- L-Rhamnulose 1-phosphate => (S)-Lactaldehyde + Glycerone phosphate. L-Rhamnulose 1-phosphate <=> Glycerone phosphate + (S)-Lactaldehyde (R02263, EC 4.1.2.19). Catalysed by rhamnulose-1-phosphate aldolase: AB284_04675.
- alpha-D-Glucose <=> D-Fructose (R00878, EC 5.3.1.5). Catalysed by xylose isomerase: AB284_02985.
- D-Sorbitol => Sorbitol 6-phosphate. Protein N(pi)-phospho-L-histidine + D-Sorbitol <=> Protein histidine + Sorbitol 6-phosphate (R05820, EC 2.7.1.198). Catalysed by glucitol/sorbitol PTS system EIIA component: AB284_08175; glucitol/sorbitol PTS system EIIB component: srlE (AB284_08180); glucitol/sorbitol PTS system EIIC component: srlA (AB284_08185).
- Sorbitol 6-phosphate <=> D-Fructose 6-phosphate. Sorbitol 6-phosphate + NAD+ <=> D-Fructose 6-phosphate + NADH + H+ (R07133, EC 1.1.1.140). Catalysed by sorbitol-6-phosphate 2-dehydrogenase: AB284_08170.
- L-Fucose <=> L-Fuculose (R03163, EC 5.3.1.25, 5.3.1.3). Catalysed by L-fucose/D-arabinose isomerase: fucI (AB284_20035).
- L-Fuculose => L-Fuculose 1-phosphate. ATP + L-Fuculose <=> ADP + L-Fuculose 1-phosphate (R03241, EC 2.7.1.51). Catalysed by L-fuculokinase: AB284_20030.
- L-Fuculose 1-phosphate => (S)-Lactaldehyde + Glycerone phosphate. L-Fuculose 1-phosphate <=> Glycerone phosphate + (S)-Lactaldehyde (R02262, EC 4.1.2.17). Catalysed by L-fuculose-phosphate aldolase: AB284_20065.
- D-Allose => D-Allose 6-phosphate. ATP + D-Allose <=> ADP + D-Allose 6-phosphate (R03576, EC 2.7.1.55). Catalysed by allose kinase: AB284_23365.
- D-Allose 6-phosphate <=> D-Allulose 6-phosphate (R09030, EC 5.3.1.6). Catalysed by ribose 5-phosphate isomerase B: AB284_23335.
- D-Allulose 6-phosphate <=> D-Fructose 6-phosphate (R09031, EC 5.1.3.-). Catalysed by D-allulose-6-phosphate 3-epimerase: AB284_23360.
- alpha-L-Fucopyranose <=> beta-L-Fucopyranose (R10764, EC 5.1.3.29). Catalysed by L-fucose mutarotase: AB284_20025.
- D-Mannitol 1-phosphate <=> D-Fructose 6-phosphate. D-Mannitol 1-phosphate + NAD+ <=> D-Fructose 6-phosphate + NADH + H+ (R00758, EC 1.1.1.17). Catalysed by mannitol-1-phosphate 5-dehydrogenase: AB284_02850.
- Mannitol <=> D-Fructose. Mannitol + NAD+ <=> D-Fructose + NADH + H+ (R00868, EC 1.1.1.11). Catalysed by D-arabinitol 4-dehydrogenase: AB284_10740.
- D-Mannitol 1-phosphate <=> Mannitol. D-Mannitol 1-phosphate + H2O <=> Mannitol + Orthophosphate (R02167, EC 3.1.3.22). Catalysed by mannitol-1-/sugar-/sorbitol-6-phosphatase: AB284_10040; mannitol-1-/sugar-/sorbitol-6-/2-deoxyglucose-6-phosphatase: AB284_10755, AB284_15920.
- Mannitol => D-Mannitol 1-phosphate. Protein N(pi)-phospho-L-histidine + Mannitol <=> Protein histidine + D-Mannitol 1-phosphate (R02704, EC 2.7.1.197). Catalysed by mannitol PTS system EIICBA or EIICB component: AB284_02855.

Modules complete in this genome
- GDP-L-Fuc biosynthesis, GDP-Man => GDP-L-Fuc (M01016)
- GDP-Man biosynthesis, Fru-6P => GDP-Man (M01000)
